Pathway: Fatty acid metabolism - Phenylobacterium montanum
KEGG pathway caul01212
Organism: Phenylobacterium montanum (Prokaryotes > Bacteria > Alphaproteobacteria > Phenylobacterium)
Genes are placed on KEGG's reference pathway by orthology. The organism may not use every step.
Class: Pathway map

Fatty acid biosynthesis, elongation (module M00083, complete in this genome):
1. Acetyl-[acyl-carrier protein] + Malonyl-[acyl-carrier protein] => Acetoacetyl-[acp]. Acetyl-[acyl-carrier protein] + Malonyl-[acyl-carrier protein] <=> Acetoacetyl-[acp] + CO2 + Acyl-carrier protein (R04355, EC 2.3.1.179, 2.3.1.41). Catalysed by 3-oxoacyl-[acyl-carrier-protein] synthase I: fabB (KCG34_15780); 3-oxoacyl-[acyl-carrier-protein] synthase II: fabF (KCG34_03700).
2. Acetoacetyl-[acp] => (3R)-3-Hydroxybutanoyl-[acyl-carrier protein]. (3R)-3-Hydroxybutanoyl-[acyl-carrier protein] + NADP+ <=> Acetoacetyl-[acp] + NADPH + H+ (R04533, EC 1.1.1.100). Catalysed by 3-oxoacyl-[acyl-carrier protein] reductase: fabG (KCG34_03710), KCG34_10160, KCG34_10205, KCG34_10280, KCG34_11705, KCG34_13285, KCG34_13925, KCG34_16555, KCG34_20370, KCG34_24930.
3. (3R)-3-Hydroxybutanoyl-[acyl-carrier protein] => But-2-enoyl-[acyl-carrier protein]. (3R)-3-Hydroxybutanoyl-[acyl-carrier protein] <=> But-2-enoyl-[acyl-carrier protein] + H2O (R04428, EC 4.2.1.59). Catalysed by 3-hydroxyacyl-[acyl-carrier protein] dehydratase / trans-2-decenoyl-[acyl-carrier protein] isomerase: fabA (KCG34_15785); 3-hydroxyacyl-[acyl-carrier-protein] dehydratase: fabZ (KCG34_01100).
4. But-2-enoyl-[acyl-carrier protein] => Butyryl-[acp]. Butyryl-[acp] + NAD+ <=> But-2-enoyl-[acyl-carrier protein] + NADH + H+ (R04429, EC 1.3.1.9). Catalysed by enoyl-[acyl-carrier protein] reductase I: KCG34_15770; enoyl-[acyl-carrier protein] reductase II: KCG34_13280, KCG34_20695. Alternatively: Butyryl-[acp] + NADP+ <=> But-2-enoyl-[acyl-carrier protein] + NADPH + H+ (R04430, EC 1.3.1.10). Catalysed by enoyl-[acyl-carrier protein] reductase I: KCG34_15770.
5. Butyryl-[acp] + Malonyl-[acyl-carrier protein] => 3-Oxohexanoyl-[acp]. Butyryl-[acp] + Malonyl-[acyl-carrier protein] <=> 3-Oxohexanoyl-[acp] + CO2 + Acyl-carrier protein (R04952, EC 2.3.1.179, 2.3.1.41). Catalysed by 3-oxoacyl-[acyl-carrier-protein] synthase I: fabB; 3-oxoacyl-[acyl-carrier-protein] synthase II: fabF.
6. 3-Oxohexanoyl-[acp] => (3R)-3-Hydroxyhexanoyl-[acyl-carrier protein]. (3R)-3-Hydroxyhexanoyl-[acyl-carrier protein] + NADP+ <=> 3-Oxohexanoyl-[acp] + NADPH + H+ (R04953, EC 1.1.1.100). Catalysed by 3-oxoacyl-[acyl-carrier protein] reductase: fabG, KCG34_10160, KCG34_10205, KCG34_10280, KCG34_11705, KCG34_13285, KCG34_13925, KCG34_16555, KCG34_20370, KCG34_24930.
7. (3R)-3-Hydroxyhexanoyl-[acyl-carrier protein] => trans-Hex-2-enoyl-[acp]. (3R)-3-Hydroxyhexanoyl-[acyl-carrier protein] <=> trans-Hex-2-enoyl-[acp] + H2O (R04954, EC 4.2.1.59). Catalysed by 3-hydroxyacyl-[acyl-carrier protein] dehydratase / trans-2-decenoyl-[acyl-carrier protein] isomerase: fabA; 3-hydroxyacyl-[acyl-carrier-protein] dehydratase: fabZ.
8. trans-Hex-2-enoyl-[acp] => Hexanoyl-[acp]. Hexanoyl-[acp] + NAD+ <=> trans-Hex-2-enoyl-[acp] + NADH + H+ (R04955, EC 1.3.1.9). Catalysed by enoyl-[acyl-carrier protein] reductase I: KCG34_15770; enoyl-[acyl-carrier protein] reductase II: KCG34_13280, KCG34_20695. Alternatively: Hexanoyl-[acp] + NADP+ <=> trans-Hex-2-enoyl-[acp] + NADPH + H+ (R04956, EC 1.3.1.10). Catalysed by enoyl-[acyl-carrier protein] reductase I: KCG34_15770.
9. Hexanoyl-[acp] + Malonyl-[acyl-carrier protein] => 3-Oxooctanoyl-[acp]. Hexanoyl-[acp] + Malonyl-[acyl-carrier protein] <=> 3-Oxooctanoyl-[acp] + CO2 + Acyl-carrier protein (R04957, EC 2.3.1.179, 2.3.1.41). Catalysed by 3-oxoacyl-[acyl-carrier-protein] synthase I: fabB; 3-oxoacyl-[acyl-carrier-protein] synthase II: fabF.
10. 3-Oxooctanoyl-[acp] => (3R)-3-Hydroxyoctanoyl-[acyl-carrier protein]. (3R)-3-Hydroxyoctanoyl-[acyl-carrier protein] + NADP+ <=> 3-Oxooctanoyl-[acp] + NADPH + H+ (R04536, EC 1.1.1.100). Catalysed by 3-oxoacyl-[acyl-carrier protein] reductase: fabG, KCG34_10160, KCG34_10205, KCG34_10280, KCG34_11705, KCG34_13285, KCG34_13925, KCG34_16555, KCG34_20370, KCG34_24930.
11. (3R)-3-Hydroxyoctanoyl-[acyl-carrier protein] => trans-Oct-2-enoyl-[acp]. (3R)-3-Hydroxyoctanoyl-[acyl-carrier protein] <=> trans-Oct-2-enoyl-[acp] + H2O (R04537, EC 4.2.1.59). Catalysed by 3-hydroxyacyl-[acyl-carrier protein] dehydratase / trans-2-decenoyl-[acyl-carrier protein] isomerase: fabA; 3-hydroxyacyl-[acyl-carrier-protein] dehydratase: fabZ.
12. trans-Oct-2-enoyl-[acp] => Octanoyl-[acp]. Octanoyl-[acp] + NAD+ <=> trans-Oct-2-enoyl-[acp] + NADH + H+ (R04958, EC 1.3.1.9). Catalysed by enoyl-[acyl-carrier protein] reductase I: KCG34_15770; enoyl-[acyl-carrier protein] reductase II: KCG34_13280, KCG34_20695. Alternatively: Octanoyl-[acp] + NADP+ <=> trans-Oct-2-enoyl-[acp] + NADPH + H+ (R04959, EC 1.3.1.10). Catalysed by enoyl-[acyl-carrier protein] reductase I: KCG34_15770.
13. Octanoyl-[acp] + Malonyl-[acyl-carrier protein] => 3-Oxodecanoyl-[acp]. Octanoyl-[acp] + Malonyl-[acyl-carrier protein] <=> 3-Oxodecanoyl-[acp] + CO2 + Acyl-carrier protein (R04960, EC 2.3.1.179, 2.3.1.41). Catalysed by 3-oxoacyl-[acyl-carrier-protein] synthase I: fabB; 3-oxoacyl-[acyl-carrier-protein] synthase II: fabF.
14. 3-Oxodecanoyl-[acp] => (3R)-3-Hydroxydecanoyl-[acyl-carrier protein]. (3R)-3-Hydroxydecanoyl-[acyl-carrier protein] + NADP+ <=> 3-Oxodecanoyl-[acp] + NADPH (R04534, EC 1.1.1.100). Catalysed by 3-oxoacyl-[acyl-carrier protein] reductase: fabG, KCG34_10160, KCG34_10205, KCG34_10280, KCG34_11705, KCG34_13285, KCG34_13925, KCG34_16555, KCG34_20370, KCG34_24930.
15. (3R)-3-Hydroxydecanoyl-[acyl-carrier protein] => trans-Dec-2-enoyl-[acp]. (3R)-3-Hydroxydecanoyl-[acyl-carrier protein] <=> trans-Dec-2-enoyl-[acp] + H2O (R04535, EC 4.2.1.59). Catalysed by 3-hydroxyacyl-[acyl-carrier protein] dehydratase / trans-2-decenoyl-[acyl-carrier protein] isomerase: fabA; 3-hydroxyacyl-[acyl-carrier-protein] dehydratase: fabZ.
16. trans-Dec-2-enoyl-[acp] => Decanoyl-[acp]. Decanoyl-[acp] + NAD+ <=> trans-Dec-2-enoyl-[acp] + NADH + H+ (R04961, EC 1.3.1.9). Catalysed by enoyl-[acyl-carrier protein] reductase I: KCG34_15770; enoyl-[acyl-carrier protein] reductase II: KCG34_13280, KCG34_20695. Alternatively: Decanoyl-[acp] + NADP+ <=> trans-Dec-2-enoyl-[acp] + NADPH + H+ (R04962, EC 1.3.1.10). Catalysed by enoyl-[acyl-carrier protein] reductase I: KCG34_15770.
17. Decanoyl-[acp] + Malonyl-[acyl-carrier protein] => 3-Oxododecanoyl-[acp]. Decanoyl-[acp] + Malonyl-[acyl-carrier protein] <=> 3-Oxododecanoyl-[acp] + CO2 + Acyl-carrier protein (R04963, EC 2.3.1.179, 2.3.1.41). Catalysed by 3-oxoacyl-[acyl-carrier-protein] synthase I: fabB; 3-oxoacyl-[acyl-carrier-protein] synthase II: fabF.
18. 3-Oxododecanoyl-[acp] => (3R)-3-Hydroxydodecanoyl-[acyl-carrier protein]. (3R)-3-Hydroxydodecanoyl-[acyl-carrier protein] + NADP+ <=> 3-Oxododecanoyl-[acp] + NADPH + H+ (R04964, EC 1.1.1.100). Catalysed by 3-oxoacyl-[acyl-carrier protein] reductase: fabG, KCG34_10160, KCG34_10205, KCG34_10280, KCG34_11705, KCG34_13285, KCG34_13925, KCG34_16555, KCG34_20370, KCG34_24930.
19. (3R)-3-Hydroxydodecanoyl-[acyl-carrier protein] => trans-Dodec-2-enoyl-[acp]. (3R)-3-Hydroxydodecanoyl-[acyl-carrier protein] <=> trans-Dodec-2-enoyl-[acp] + H2O (R04965, EC 4.2.1.59). Catalysed by 3-hydroxyacyl-[acyl-carrier protein] dehydratase / trans-2-decenoyl-[acyl-carrier protein] isomerase: fabA; 3-hydroxyacyl-[acyl-carrier-protein] dehydratase: fabZ.
20. trans-Dodec-2-enoyl-[acp] => Dodecanoyl-[acyl-carrier protein]. Dodecanoyl-[acyl-carrier protein] + NAD+ <=> trans-Dodec-2-enoyl-[acp] + NADH + H+ (R04724, EC 1.3.1.9). Catalysed by enoyl-[acyl-carrier protein] reductase I: KCG34_15770; enoyl-[acyl-carrier protein] reductase II: KCG34_13280, KCG34_20695. Alternatively: Dodecanoyl-[acyl-carrier protein] + NADP+ <=> trans-Dodec-2-enoyl-[acp] + NADPH + H+ (R04725, EC 1.3.1.10). Catalysed by enoyl-[acyl-carrier protein] reductase I: KCG34_15770.
21. Dodecanoyl-[acyl-carrier protein] + Malonyl-[acyl-carrier protein] => 3-Oxotetradecanoyl-[acp]. Dodecanoyl-[acyl-carrier protein] + Malonyl-[acyl-carrier protein] <=> 3-Oxotetradecanoyl-[acp] + CO2 + Acyl-carrier protein (R04726, EC 2.3.1.179, 2.3.1.41). Catalysed by 3-oxoacyl-[acyl-carrier-protein] synthase I: fabB; 3-oxoacyl-[acyl-carrier-protein] synthase II: fabF.
22. 3-Oxotetradecanoyl-[acp] => (3R)-3-Hydroxytetradecanoyl-[acyl-carrier protein]. (3R)-3-Hydroxytetradecanoyl-[acyl-carrier protein] + NADP+ <=> 3-Oxotetradecanoyl-[acp] + NADPH + H+ (R04566, EC 1.1.1.100). Catalysed by 3-oxoacyl-[acyl-carrier protein] reductase: fabG, KCG34_10160, KCG34_10205, KCG34_10280, KCG34_11705, KCG34_13285, KCG34_13925, KCG34_16555, KCG34_20370, KCG34_24930.
23. (3R)-3-Hydroxytetradecanoyl-[acyl-carrier protein] => trans-Tetradec-2-enoyl-[acp]. (3R)-3-Hydroxytetradecanoyl-[acyl-carrier protein] <=> trans-Tetradec-2-enoyl-[acp] + H2O (R04568, EC 4.2.1.59). Catalysed by 3-hydroxyacyl-[acyl-carrier protein] dehydratase / trans-2-decenoyl-[acyl-carrier protein] isomerase: fabA; 3-hydroxyacyl-[acyl-carrier-protein] dehydratase: fabZ.
24. trans-Tetradec-2-enoyl-[acp] => Tetradecanoyl-[acp]. Tetradecanoyl-[acp] + NAD+ <=> trans-Tetradec-2-enoyl-[acp] + NADH + H+ (R04966, EC 1.3.1.9). Catalysed by enoyl-[acyl-carrier protein] reductase I: KCG34_15770; enoyl-[acyl-carrier protein] reductase II: KCG34_13280, KCG34_20695. Alternatively: Tetradecanoyl-[acp] + NADP+ <=> trans-Tetradec-2-enoyl-[acp] + NADPH + H+ (R04967, EC 1.3.1.10). Catalysed by enoyl-[acyl-carrier protein] reductase I: KCG34_15770.
25. Tetradecanoyl-[acp] + Malonyl-[acyl-carrier protein] => 3-Oxohexadecanoyl-[acp]. Tetradecanoyl-[acp] + Malonyl-[acyl-carrier protein] <=> 3-Oxohexadecanoyl-[acp] + CO2 + Acyl-carrier protein (R04968, EC 2.3.1.179, 2.3.1.41). Catalysed by 3-oxoacyl-[acyl-carrier-protein] synthase I: fabB; 3-oxoacyl-[acyl-carrier-protein] synthase II: fabF.
26. 3-Oxohexadecanoyl-[acp] => (3R)-3-Hydroxypalmitoyl-[acyl-carrier protein]. (3R)-3-Hydroxypalmitoyl-[acyl-carrier protein] + NADP+ <=> 3-Oxohexadecanoyl-[acp] + NADPH + H+ (R04543, EC 1.1.1.100). Catalysed by 3-oxoacyl-[acyl-carrier protein] reductase: fabG, KCG34_10160, KCG34_10205, KCG34_10280, KCG34_11705, KCG34_13285, KCG34_13925, KCG34_16555, KCG34_20370, KCG34_24930.
27. (3R)-3-Hydroxypalmitoyl-[acyl-carrier protein] => trans-Hexadec-2-enoyl-[acp]. (3R)-3-Hydroxypalmitoyl-[acyl-carrier protein] <=> trans-Hexadec-2-enoyl-[acp] + H2O (R04544, EC 4.2.1.59). Catalysed by 3-hydroxyacyl-[acyl-carrier protein] dehydratase / trans-2-decenoyl-[acyl-carrier protein] isomerase: fabA; 3-hydroxyacyl-[acyl-carrier-protein] dehydratase: fabZ.
28. trans-Hexadec-2-enoyl-[acp] => Hexadecanoyl-[acp]. Hexadecanoyl-[acp] + NAD+ <=> trans-Hexadec-2-enoyl-[acp] + NADH + H+ (R04969, EC 1.3.1.9). Catalysed by enoyl-[acyl-carrier protein] reductase I: KCG34_15770; enoyl-[acyl-carrier protein] reductase II: KCG34_13280, KCG34_20695. Alternatively: Hexadecanoyl-[acp] + NADP+ <=> trans-Hexadec-2-enoyl-[acp] + NADPH + H+ (R04970, EC 1.3.1.10). Catalysed by enoyl-[acyl-carrier protein] reductase I: KCG34_15770.

beta-Oxidation (module M00087, complete in this genome):
1. Palmitoyl-CoA => trans-Hexadec-2-enoyl-CoA. Palmitoyl-CoA + FAD <=> trans-Hexadec-2-enoyl-CoA + FADH2 (R01279, EC 1.3.8.7, 1.3.8.8). Catalysed by acyl-CoA dehydrogenase: KCG34_04475, KCG34_05200, KCG34_09435, KCG34_11130, KCG34_12690, KCG34_14595, KCG34_21395, KCG34_24885, KCG34_25235; long-chain-acyl-CoA dehydrogenase: KCG34_14990.
2. trans-Hexadec-2-enoyl-CoA <=> (S)-3-Hydroxyhexadecanoyl-CoA. (S)-3-Hydroxyhexadecanoyl-CoA <=> trans-Hexadec-2-enoyl-CoA + H2O (R04738, EC 4.2.1.17). Catalysed by enoyl-CoA hydratase: KCG34_23650.
3. (S)-3-Hydroxyhexadecanoyl-CoA <=> 3-Oxopalmitoyl-CoA. (S)-3-Hydroxyhexadecanoyl-CoA + NAD+ <=> 3-Oxopalmitoyl-CoA + NADH + H+ (R04737, EC 1.1.1.35). Catalysed by 3-hydroxyacyl-CoA dehydrogenase: KCG34_09470.
4. 3-Oxopalmitoyl-CoA <=> Tetradecanoyl-CoA + Acetyl-CoA. Tetradecanoyl-CoA + Acetyl-CoA <=> CoA + 3-Oxopalmitoyl-CoA (R03991, EC 2.3.1.16). Catalysed by acetyl-CoA acyltransferase: KCG34_06155, KCG34_09475, KCG34_21635.
5. Tetradecanoyl-CoA => trans-Tetradec-2-enoyl-CoA. Tetradecanoyl-CoA + FAD <=> trans-Tetradec-2-enoyl-CoA + FADH2 (R03990, EC 1.3.8.7, 1.3.8.8). Catalysed by acyl-CoA dehydrogenase: KCG34_04475, KCG34_05200, KCG34_09435, KCG34_11130, KCG34_12690, KCG34_14595, KCG34_21395, KCG34_24885, KCG34_25235; long-chain-acyl-CoA dehydrogenase: KCG34_14990.
6. trans-Tetradec-2-enoyl-CoA <=> (S)-3-Hydroxytetradecanoyl-CoA. (S)-3-Hydroxytetradecanoyl-CoA <=> trans-Tetradec-2-enoyl-CoA + H2O (R04740, EC 4.2.1.17). Catalysed by enoyl-CoA hydratase: KCG34_23650.
7. (S)-3-Hydroxytetradecanoyl-CoA <=> 3-Oxotetradecanoyl-CoA. (S)-3-Hydroxytetradecanoyl-CoA + NAD+ <=> 3-Oxotetradecanoyl-CoA + NADH (R04739, EC 1.1.1.35). Catalysed by 3-hydroxyacyl-CoA dehydrogenase: KCG34_09470.
8. 3-Oxotetradecanoyl-CoA <=> Lauroyl-CoA + Acetyl-CoA. Lauroyl-CoA + Acetyl-CoA <=> CoA + 3-Oxotetradecanoyl-CoA (R03858, EC 2.3.1.16). Catalysed by acetyl-CoA acyltransferase: KCG34_06155, KCG34_09475, KCG34_21635.
9. Lauroyl-CoA => 2-trans-Dodecenoyl-CoA. Lauroyl-CoA + FAD <=> 2-trans-Dodecenoyl-CoA + FADH2 (R03857, EC 1.3.8.7, 1.3.8.8). Catalysed by acyl-CoA dehydrogenase: KCG34_04475, KCG34_05200, KCG34_09435, KCG34_11130, KCG34_12690, KCG34_14595, KCG34_21395, KCG34_24885, KCG34_25235; long-chain-acyl-CoA dehydrogenase: KCG34_14990.
10. 2-trans-Dodecenoyl-CoA <=> (S)-3-Hydroxydodecanoyl-CoA. (S)-3-Hydroxydodecanoyl-CoA <=> 2-trans-Dodecenoyl-CoA + H2O (R04170, EC 4.2.1.17). Catalysed by enoyl-CoA hydratase: KCG34_23650.
11. (S)-3-Hydroxydodecanoyl-CoA <=> 3-Oxododecanoyl-CoA. (S)-3-Hydroxydodecanoyl-CoA + NAD+ <=> 3-Oxododecanoyl-CoA + NADH + H+ (R04741, EC 1.1.1.35). Catalysed by 3-hydroxyacyl-CoA dehydrogenase: KCG34_09470.
12. 3-Oxododecanoyl-CoA <=> Decanoyl-CoA + Acetyl-CoA. Decanoyl-CoA + Acetyl-CoA <=> CoA + 3-Oxododecanoyl-CoA (R04742, EC 2.3.1.16). Catalysed by acetyl-CoA acyltransferase: KCG34_06155, KCG34_09475, KCG34_21635.
13. Decanoyl-CoA => trans-Dec-2-enoyl-CoA. Decanoyl-CoA + FAD <=> trans-Dec-2-enoyl-CoA + FADH2 (R04754, EC 1.3.8.7, 1.3.8.8). Catalysed by acyl-CoA dehydrogenase: KCG34_04475, KCG34_05200, KCG34_09435, KCG34_11130, KCG34_12690, KCG34_14595, KCG34_21395, KCG34_24885, KCG34_25235; long-chain-acyl-CoA dehydrogenase: KCG34_14990.
14. trans-Dec-2-enoyl-CoA <=> (S)-Hydroxydecanoyl-CoA. (S)-Hydroxydecanoyl-CoA <=> trans-Dec-2-enoyl-CoA + H2O (R04744, EC 4.2.1.17). Catalysed by enoyl-CoA hydratase: KCG34_23650.
15. (S)-Hydroxydecanoyl-CoA <=> 3-Oxodecanoyl-CoA. (S)-Hydroxydecanoyl-CoA + NAD+ <=> 3-Oxodecanoyl-CoA + NADH + H+ (R04743, EC 1.1.1.35). Catalysed by 3-hydroxyacyl-CoA dehydrogenase: KCG34_09470.
16. 3-Oxodecanoyl-CoA <=> Octanoyl-CoA + Acetyl-CoA. Octanoyl-CoA + Acetyl-CoA <=> CoA + 3-Oxodecanoyl-CoA (R03778, EC 2.3.1.16). Catalysed by acetyl-CoA acyltransferase: KCG34_06155, KCG34_09475, KCG34_21635.
17. Octanoyl-CoA => trans-Oct-2-enoyl-CoA. Octanoyl-CoA + FAD <=> trans-Oct-2-enoyl-CoA + FADH2 (R03777, EC 1.3.8.7, 1.3.8.8). Catalysed by acyl-CoA dehydrogenase: KCG34_04475, KCG34_05200, KCG34_09435, KCG34_11130, KCG34_12690, KCG34_14595, KCG34_21395, KCG34_24885, KCG34_25235; long-chain-acyl-CoA dehydrogenase: KCG34_14990.
18. trans-Oct-2-enoyl-CoA <=> (S)-3-Hydroxyoctanoyl-CoA. (S)-3-Hydroxyoctanoyl-CoA <=> trans-Oct-2-enoyl-CoA + H2O (R04746, EC 4.2.1.17). Catalysed by enoyl-CoA hydratase: KCG34_23650.
19. (S)-3-Hydroxyoctanoyl-CoA <=> 3-Oxooctanoyl-CoA. (S)-3-Hydroxyoctanoyl-CoA + NAD+ <=> 3-Oxooctanoyl-CoA + NADH + H+ (R04745, EC 1.1.1.35). Catalysed by 3-hydroxyacyl-CoA dehydrogenase: KCG34_09470.
20. 3-Oxooctanoyl-CoA <=> Hexanoyl-CoA + Acetyl-CoA. Hexanoyl-CoA + Acetyl-CoA <=> CoA + 3-Oxooctanoyl-CoA (R04747, EC 2.3.1.16). Catalysed by acetyl-CoA acyltransferase: KCG34_06155, KCG34_09475, KCG34_21635.
21. Hexanoyl-CoA => trans-Hex-2-enoyl-CoA. Hexanoyl-CoA + FAD <=> trans-Hex-2-enoyl-CoA + FADH2 (R04751, EC 1.3.8.7, 1.3.8.8). Catalysed by acyl-CoA dehydrogenase: KCG34_04475, KCG34_05200, KCG34_09435, KCG34_11130, KCG34_12690, KCG34_14595, KCG34_21395, KCG34_24885, KCG34_25235; long-chain-acyl-CoA dehydrogenase: KCG34_14990.
22. trans-Hex-2-enoyl-CoA <=> (S)-Hydroxyhexanoyl-CoA. (S)-Hydroxyhexanoyl-CoA <=> trans-Hex-2-enoyl-CoA + H2O (R04749, EC 4.2.1.17). Catalysed by enoyl-CoA hydratase: KCG34_23650.
23. (S)-Hydroxyhexanoyl-CoA <=> 3-Oxohexanoyl-CoA. (S)-Hydroxyhexanoyl-CoA + NAD+ <=> 3-Oxohexanoyl-CoA + NADH + H+ (R04748, EC 1.1.1.35). Catalysed by 3-hydroxyacyl-CoA dehydrogenase: KCG34_09470.
24. 3-Oxohexanoyl-CoA <=> Butanoyl-CoA + Acetyl-CoA. Acetyl-CoA + Butanoyl-CoA <=> CoA + 3-Oxohexanoyl-CoA (R01177, EC 2.3.1.16, 2.3.1.9). Catalysed by acetyl-CoA C-acetyltransferase: KCG34_02055, KCG34_04345, KCG34_06155, KCG34_06275, KCG34_06310, KCG34_09255, KCG34_09475, KCG34_18625, KCG34_20770, KCG34_21260, KCG34_21635.
25. Butanoyl-CoA <=> Crotonoyl-CoA. Butanoyl-CoA + FAD <=> FADH2 + Crotonoyl-CoA (R01175, EC 1.3.8.7). Catalysed by acyl-CoA dehydrogenase: KCG34_04475, KCG34_05200, KCG34_09435, KCG34_11130, KCG34_12690, KCG34_14595, KCG34_21395, KCG34_24885, KCG34_25235.
26. Crotonoyl-CoA <=> (S)-3-Hydroxybutanoyl-CoA. (S)-3-Hydroxybutanoyl-CoA <=> Crotonoyl-CoA + H2O (R03026, EC 4.2.1.17). Catalysed by enoyl-CoA hydratase: KCG34_23650.
27. (S)-3-Hydroxybutanoyl-CoA <=> Acetoacetyl-CoA. (S)-3-Hydroxybutanoyl-CoA + NAD+ <=> Acetoacetyl-CoA + NADH + H+ (R01975, EC 1.1.1.35). Catalysed by 3-hydroxyacyl-CoA dehydrogenase: KCG34_09470.
28. Acetoacetyl-CoA <=> Acetyl-CoA. 2 Acetyl-CoA <=> CoA + Acetoacetyl-CoA (R00238, EC 2.3.1.16, 2.3.1.9). Catalysed by acetyl-CoA C-acetyltransferase: KCG34_02055, KCG34_04345, KCG34_06155, KCG34_06275, KCG34_06310, KCG34_09255, KCG34_09475, KCG34_18625, KCG34_20770, KCG34_21260, KCG34_21635.

Fatty acid biosynthesis, initiation (module M00082, complete in this genome):
1. Acetyl-CoA => Malonyl-CoA. ATP + Acetyl-CoA + HCO3- <=> ADP + Orthophosphate + Malonyl-CoA (R00742, EC 6.4.1.2). Catalysed by acetyl-CoA carboxylase, biotin carboxylase subunit: accC (KCG34_24400); acetyl-CoA carboxylase carboxyl transferase subunit alpha: KCG34_19295; acetyl-CoA carboxylase carboxyl transferase subunit beta: KCG34_18690; acetyl-CoA carboxylase biotin carboxyl carrier protein: KCG34_24405.
2. Malonyl-CoA => Malonyl-[acyl-carrier protein]. Malonyl-CoA + Acyl-carrier protein <=> CoA + Malonyl-[acyl-carrier protein] (R01626, EC 2.3.1.39). Catalysed by [acyl-carrier-protein] S-malonyltransferase: fabD (KCG34_03715).
3. From the substrate of step 1: Acetyl-CoA => Acetyl-[acyl-carrier protein]. Reaction R01624. No gene is listed for this step.
4. Acetyl-[acyl-carrier protein] + Malonyl-[acyl-carrier protein] => Acetoacetyl-[acp]. Reaction R04355 (fabB, fabF), as in step 1 of module M00083.
Alternative to steps 3-4: Acetyl-CoA + Malonyl-[acyl-carrier protein] => Acetoacetyl-[acp]. Acetyl-CoA + Malonyl-[acyl-carrier protein] <=> Acetoacetyl-[acp] + CoA + CO2 (R10707, EC 2.3.1.180). Catalysed by 3-oxoacyl-[acyl-carrier-protein] synthase III: KCG34_03540, KCG34_23325.

Further reactions:
Hexadecanoic acid => Palmitoyl-CoA. ATP + Hexadecanoic acid + CoA <=> AMP + Palmitoyl-CoA + Diphosphate (R01280, EC 6.2.1.3). Catalysed by long-chain-fatty-acid---CoA ligase: KCG34_00055, KCG34_08165.
Hexadecanoyl-[acp] => 3-Oxostearoyl-[acp]. Hexadecanoyl-[acp] + Malonyl-[acyl-carrier protein] <=> 3-Oxostearoyl-[acp] + Acyl-carrier protein + CO2 (R07762, EC 2.3.1.179, 2.3.1.41). Catalysed by 3-oxoacyl-[acyl-carrier-protein] synthase I: fabB; 3-oxoacyl-[acyl-carrier-protein] synthase II: fabF.
3-Oxostearoyl-[acp] => (3R)-3-Hydroxyoctadecanoyl-[acyl-carrier protein]. 3-Oxostearoyl-[acp] + NADPH + H+ <=> (3R)-3-Hydroxyoctadecanoyl-[acyl-carrier protein] + NADP+ (R07763, EC 1.1.1.100). Catalysed by 3-oxoacyl-[acyl-carrier protein] reductase: fabG, KCG34_10160, KCG34_10205, KCG34_10280, KCG34_11705, KCG34_13285, KCG34_13925, KCG34_16555, KCG34_20370, KCG34_24930.
(3R)-3-Hydroxyoctadecanoyl-[acyl-carrier protein] => (2E)-Octadecenoyl-[acp]. (3R)-3-Hydroxyoctadecanoyl-[acyl-carrier protein] <=> (2E)-Octadecenoyl-[acp] + H2O (R07764, EC 2.3.1.-, 4.2.1.-). Catalysed by 3-hydroxyacyl-[acyl-carrier-protein] dehydratase: fabZ.
(2E)-Octadecenoyl-[acp] => Octadecanoyl-[acyl-carrier protein]. (2E)-Octadecenoyl-[acp] + NADH + H+ <=> Octadecanoyl-[acyl-carrier protein] + NAD+ (R07765, EC 1.3.1.9). Catalysed by enoyl-[acyl-carrier protein] reductase I: KCG34_15770; enoyl-[acyl-carrier protein] reductase II: KCG34_13280, KCG34_20695.

Modules complete in this genome:
beta-Oxidation, acyl-CoA synthesis (M00086)
Fatty acid biosynthesis, initiation (M00082)
Fatty acid biosynthesis, elongation (M00083)
beta-Oxidation (M00087)
